One subsystem of EMBL GEMs Campylobacter showae CSUNSWCD, a genome-scale metabolic model of Campylobacter showae CSUNSWCD: 19 reactions and 19 genes.
The model file names no subsystems; reactions are grouped by the subsystem or pathway that their identifiers have in BiGG, VMH, KEGG or MetaCyc, so a group may be only a fragment of its pathway.

1. Adenylosuccinate synthase, EC 6.3.4.4
   L-Aspartate + GTP + IMP -> N6-(1,2-Dicarboxyethyl)-AMP + GDP + 2 H+ + Phosphate  (cytosol)
   Genes: WP_009492454.1

2. Adenylsuccinate lyase, EC 4.3.2.2
   N6-(1,2-Dicarboxyethyl)-AMP <-> AMP + Fumarate  (cytosol)
   Genes: WP_009494737.1

3. Adenylosuccinate lyase, EC 4.3.2.2
   (S)-2-[5-Amino-1-(5-phospho-D-ribosyl)imidazole-4-carboxamido]succinate <-> 5-Amino-1-(5-Phospho-D-ribosyl)imidazole-4-carboxamide + Fumarate  (cytosol)
   Genes: WP_009494737.1

4. Phosphoribosylaminoimidazolecarboxamide formyltransferase, EC 2.1.2.3
   10-Formyltetrahydrofolate + 5-Amino-1-(5-Phospho-D-ribosyl)imidazole-4-carboxamide <-> 5-Formamido-1-(5-phospho-D-ribosyl)imidazole-4-carboxamide + 5,6,7,8-Tetrahydrofolate  (cytosol)
   Genes: WP_009496416.1

5. IMP cyclohydrolase, EC 3.5.4.10
   H2O + IMP <-> 5-Formamido-1-(5-phospho-D-ribosyl)imidazole-4-carboxamide  (cytosol)
   Genes: WP_009496416.1

6. Phosphoribosylglycinamide formyltransferase, EC 2.1.2.2
   10-Formyltetrahydrofolate + N1-(5-Phospho-D-ribosyl)glycinamide <-> N2-Formyl-N1-(5-phospho-D-ribosyl)glycinamide + H+ + 5,6,7,8-Tetrahydrofolate  (cytosol)
   Genes: WP_009495507.1

7. Phosphoribosylformylglycinamidine synthase, EC 6.3.5.3
   ATP + N2-Formyl-N1-(5-phospho-D-ribosyl)glycinamide + L-Glutamine + H2O -> ADP + 2-(Formamido)-N1-(5-phospho-D-ribosyl)acetamidine + L-Glutamate + H+ + Phosphate  (cytosol)
   Genes: WP_009496426.1 or WP_034964317.1

8. Phosphoribosylaminoimidazole synthase, EC 6.3.3.1
   ATP + 2-(Formamido)-N1-(5-phospho-D-ribosyl)acetamidine -> ADP + 5-amino-1-(5-phospho-D-ribosyl)imidazole + 2 H+ + Phosphate  (cytosol)
   Genes: WP_034964432.1

9. Phosphoribosylaminoimidazole carboxylase, EC 6.3.4.18
   5-amino-1-(5-phospho-D-ribosyl)imidazole + ATP + Bicarbonate -> 5-phosphoribosyl-5-carboxyaminoimidazole + ADP + H+ + Phosphate  (cytosol)
   Genes: WP_009494976.1

10. Phosphoribosylaminoimidazole carboxylase (mutase rxn), EC 5.4.99.18
   5-amino-1-(5-phospho-D-ribosyl)imidazole-4-carboxylate <-> 5-phosphoribosyl-5-carboxyaminoimidazole  (cytosol)
   Genes: WP_009494131.1 or WP_009494976.1

11. Aspartate carbamoyltransferase, EC 2.1.3.2
   L-Aspartate + Carbamoyl phosphate -> N-Carbamoyl-L-aspartate + H+ + Phosphate  (cytosol)
   Genes: WP_009495979.1

12. Dihydroorotase, EC 3.5.2.3
   (S)-Dihydroorotate + H2O <-> N-Carbamoyl-L-aspartate + H+  (cytosol)
   Genes: WP_009495980.1

13. IMP dehydrogenase, EC 1.1.1.205
   H2O + IMP + NAD+ -> H+ + NADH + Xanthosine 5'-phosphate  (cytosol)
   Genes: WP_009494243.1

14. GMP synthase, EC 6.3.5.2
   ATP + L-Glutamine + H2O + Xanthosine 5'-phosphate -> AMP + L-Glutamate + GMP + 2 H+ + Diphosphate  (cytosol)
   Genes: WP_009493485.1

15. Orotidine-5'-phosphate decarboxylase, EC 4.1.1.23
   H+ + Orotidine 5'-phosphate -> CO2 + UMP  (cytosol)
   Genes: WP_009492868.1

16. Orotate phosphoribosyltransferase, EC 2.4.2.10
   Orotidine 5'-phosphate + Diphosphate <-> Orotate + 5-Phospho-alpha-D-ribose 1-diphosphate  (cytosol)
   Genes: WP_009494873.1

17. Glutamine phosphoribosyldiphosphate amidotransferase, EC 2.4.2.14
   L-Glutamine + H2O + 5-Phospho-alpha-D-ribose 1-diphosphate -> L-Glutamate + Diphosphate + 5-Phospho-beta-D-ribosylamine  (cytosol)
   Genes: WP_009495126.1

18. Phosphoribosylglycinamide synthase, EC 6.3.4.13
   ATP + Glycine + 5-Phospho-beta-D-ribosylamine <-> ADP + N1-(5-Phospho-D-ribosyl)glycinamide + H+ + Phosphate  (cytosol)
   Genes: WP_034964243.1

19. Phosphoribosylaminoimidazolesuccinocarboxamide synthase, EC 6.3.2.6
   5-amino-1-(5-phospho-D-ribosyl)imidazole-4-carboxylate + L-Aspartate + ATP -> (S)-2-[5-Amino-1-(5-phospho-D-ribosyl)imidazole-4-carboxamido]succinate + ADP + H+ + Phosphate  (cytosol)
   Genes: WP_009492720.1 or WP_009494427.1

Subsystem: Purine and Pyrimidine Biosynthesis